One subsystem of Gut microbiome atlas model msp_1300c, a genome-scale metabolic model of Christensenella minuta (metagenomic species pangenome msp_1300c): 33 reactions.
The model file names no subsystems; reactions are grouped by the subsystem or pathway that their identifiers have in BiGG, VMH, KEGG or MetaCyc, so a group may be only a fragment of its pathway.

1. ATP:AMP phosphotransferase, EC 2.7.4.3
   ATP + AMP <=> 2 ADP  (cytosol)

2. Adenosine 5'-monophosphate phosphohydrolase, EC 3.1.3.5, 3.1.3.5
   H2O + AMP => Phosphate + H+ + Adenosine  (cytosol)

3. AMP:pyrophosphate phosphoribosyltransferase, EC 2.4.2.7, 2.4.2.8
   PRPP + Adenine => PPi + AMP  (cytosol)

4. Guanosine 5'-triphosphate pyrophosphohydrolase, EC 3.6.1.8, 3.6.1.19
   H2O + GTP => PPi + GMP  (cytosol)

5. Guanosine 5'-monophosphate phosphohydrolase, EC 3.1.3.5, 3.1.3.5
   H2O + GMP => Phosphate + H+ + Guanosine  (cytosol)

6. guanosine:orthophosphate ribosyltransferase, EC 2.4.2.1, 2.4.2.15
   Phosphate + H+ + Guanosine <=> Guanine + Ribose 1-phosphate  (cytosol)

7. GMP:pyrophosphate phosphoribosyltransferase, EC 2.4.2.7, 2.4.2.8, 2.4.2.22
   PRPP + Guanine => PPi + GMP  (cytosol)

8. Deoxyguanosine:orthophosphate ribosyltransferase, EC 2.4.2.1, 2.4.2.4
   Phosphate + H+ + Deoxyguanosine <=> Guanine + deoxyribose-1-phosphate  (cytosol)

9. ATP:GTP 3'-pyrophosphotransferase, EC 2.7.6.5
   ATP + GTP => AMP + Guanosine 5'-triphosphate,3'-diphosphate  (cytosol)

10. Inosine 5'-triphosphate pyrophosphohydrolase, EC 3.6.1.8, 3.6.1.19
   H2O + ITP => PPi + IMP  (cytosol)

11. Inosine 5'-monophosphate phosphohydrolase, EC 3.1.3.5, 3.1.3.5
   H2O + IMP => Phosphate + H+ + Inosine  (cytosol)

12. IMP:NAD+ oxidoreductase, EC 1.1.1.205
   H2O + NAD + IMP <=> NADH + H+ + XMP  (cytosol)

13. Xanthosine-5'-phosphate:L-glutamine amido-ligase (AMP-forming), EC 6.3.5.2
   H2O + ATP + L-Glutamine + XMP => PPi + AMP + L-Glutamate + H+ + GMP  (cytosol)

14. Xanthosine 5'-phosphate phosphohydrolase, EC 3.1.3.5, 3.1.3.5
   H2O + XMP => Phosphate + H+ + Xanthosine  (cytosol)

15. ADPribose ribophosphohydrolase, EC 3.6.1.13
   H2O + ADPribose => AMP + ribose-5-phosphate  (cytosol)

16. 5-Phosphoribosylamine:pyrophosphate phosphoribosyltransferase, EC 2.4.2.14
   H2O + L-Glutamine + PRPP => PPi + L-Glutamate + 5-Phosphoribosylamine  (cytosol)

17. 5-Phospho-D-ribosylamine:glycine ligase (ADP-forming), EC 6.3.4.13
   ATP + Glycine + 5-Phosphoribosylamine => ADP + Phosphate + H+ + GAR  (cytosol)

18. N6-(1,2-Dicarboxyethyl)AMP AMP-lyase, EC 4.3.2.2
   Adenylosuccinate <=> AMP + Fumarate  (cytosol)

19. 1-(5'-Phosphoribosyl)-5-amino-4-(N-succinocarboxamide)-imidazole, EC 4.3.2.2
   SAICAR <=> Fumarate + AICAR  (cytosol)

20. IMP:pyrophosphate phosphoribosyltransferase, EC 2.4.2.8
   PRPP + HYXN => PPi + IMP  (cytosol)

21. XMP:pyrophosphate phosphoribosyltransferase, EC 2.4.2.22, 2.4.2.8
   PRPP + XAN => PPi + XMP  (cytosol)

22. XTP pyrophosphohydrolase, EC 3.6.1.19
   H2O + XTP => PPi + XMP  (cytosol)

23. 2'-Deoxyinosine-5'-triphosphate pyrophosphohydrolase, EC 3.6.1.19
   H2O + dITP => PPi + dIMP  (cytosol)

24. 2',3'-Cyclic AMP 3'-nucleotidohydrolase, EC 3.1.4.16
   H2O + 2',3'-Cyclic AMP => 3'-AMP  (cytosol)

25. 3'-Adenosine monophosphate phosphohydrolase, EC 3.1.3.6
   H2O + 3'-AMP => Phosphate + H+ + Adenosine  (cytosol)

26. 5'-Phosphoribosylformylglycinamide:L-glutamine amido-ligase, EC 6.3.5.3
   H2O + ATP + L-Glutamine + N-Formyl-GAR => ADP + Phosphate + L-Glutamate + H+ + 5'-Phosphoribosylformylglycinamidine  (cytosol)

27. 2-(Formamido)-N1-(5-phosphoribosyl)acetamidine cyclo-ligase, EC 6.3.3.1
   ATP + 5'-Phosphoribosylformylglycinamidine <=> ADP + Phosphate + H+ + AIR  (cytosol)

28. 2',3'-Cyclic GMP 3'-nucleotidohydrolase, EC 3.1.4.16
   H2O + 2',3'-Cyclic GMP => Gp  (cytosol)

29. Guanosine 3'-phosphate phosphohydrolase, EC 3.1.3.6
   H2O + Gp => Phosphate + H+ + Guanosine  (cytosol)

30. Ribonucleotide reductase: GTP, EC 1.17.4.2
   GTP + trdrd => H2O + dGTP + trdox  (cytosol)

31. 2'-Deoxyguanosine 5'-triphosphate pyrophosphohydrolase, EC 3.6.1.19
   H2O + dGTP => PPi + dGMP  (cytosol)

32. 2'-Deoxyguanosine 5'-monophosphate phosphohydrolase, EC 3.1.3.5, 3.1.3.5
   H2O + dGMP => Phosphate + H+ + Deoxyguanosine  (cytosol)

33. dGTP triphosphohydrolase, EC 3.1.5.1
   H+ + Deoxyguanosine + Triphosphate => H2O + dGTP  (cytosol)

Subsystem: Purine metabolism